BiGGr 562_48252: Cofactor and Prosthetic Group Metabolism
Organism: Escherichia coli (genome 562.48252)
5 reactions and 7 genes.
The model file names no subsystems; reactions are grouped by the subsystem or pathway that their identifiers have in BiGG, VMH, KEGG or MetaCyc, so a group may be only a fragment of its pathway.

1. riboflavin synthase
   5-amino-6-(D-ribitylamino)uracil + (2S)-2-hydroxy-3-oxobutyl phosphate(2-) -> 6,7-dimethyl-8-(1-D-ribityl)lumazine + 2 H2O + phosphate  (cytosol)
   Genes: JPFDGIID_03506

2. pyridoxal kinase
   ATP(4-) + pyridoxal -> ADP(3-) + hydron + pyridoxal 5'-phosphate(2-)  (cytosol)
   Genes: JPFDGIID_01358 or JPFDGIID_02258

3. superoxide dismutase
   2 hydron + 2 superoxide -> hydrogen peroxide + dioxygen  (cytosol)
   Genes: JPFDGIID_04534 or JPFDGIID_02238

4. hydroxyethylthiazole kinase
   5-(2-hydroxyethyl)-4-methylthiazole + ATP(4-) -> 4-methyl-5-(2-phosphonatooxyethyl)thiazole(2-) + ADP(3-) + hydron  (cytosol)
   Genes: JPFDGIID_01723

5. phosphopantothenate-cysteine ligase
   (R)-4'-phosphonatopantothenate(3-) + CTP(4-) + L-cysteine zwitterion -> N-[(R)-4-phosphonatopantothenoyl]-L-cysteinate(3-) + cytidine 5'-monophosphate(2-) + hydron + diphosphate(3-)  (cytosol)
   Genes: JPFDGIID_00085

Genes: JPFDGIID_03506, JPFDGIID_01358, JPFDGIID_02258, JPFDGIID_01723, JPFDGIID_00085, JPFDGIID_04534, JPFDGIID_02238